Glyoxylate and dicarboxylate metabolism in Amazonia massiliensis MS4
Subsystem of AGORA2 Amazonia massiliensis MS4, a genome-scale metabolic model of Amazonia massiliensis MS4, version 2.01. It holds 6 reactions and 8 genes.

1. Glyoxylate Oxidase (GLXO1)
   glyoxylate + H2O + NAD+ -> 2 H+ + NADH + oxalate(2-)  (cytosol)
   Genes: Amazonia_massiliensis_MS4.RAST.CDS.3353
   MetaNetX MNXR100304

2. lacaldehyde reductase (S-propane-1,2-diol forming) (LCARS), EC 1.1.1.77
   H+ + (S)-lactaldehyde + NADH <-> (S)-propane-1,2-diol + NAD+  (cytosol)
   Genes: Amazonia_massiliensis_MS4.RAST.CDS.2943
   Rhea 15936; KEGG R02258; MetaNetX MNXR95714

3. Phosphoglycolate Phosphatase (PGLYCP), EC 3.1.3.18
   2-phosphonatoglycolate(3-) + H2O -> glycolate + phosphate  (cytosol)
   Genes: Amazonia_massiliensis_MS4.RAST.CDS.520 or Amazonia_massiliensis_MS4.RAST.CDS.3742
   MetaNetX MNXR4193

4. L(+)-tartrate dehydratase (TARTD), EC 4.2.1.32
   L-tartrate -> H2O + Oxaloacetate  (cytosol)
   Genes: Amazonia_massiliensis_MS4.RAST.CDS.1238 or Amazonia_massiliensis_MS4.RAST.CDS.2049
   MetaNetX MNXR8544

5. tartronate semialdehyde reductase irreversible (TRSAR)
   2-Hydroxy-3-oxopropanoate + H+ + NADH -> D-glycerate + NAD+  (cytosol)
   Genes: Amazonia_massiliensis_MS4.RAST.CDS.3338 or Amazonia_massiliensis_MS4.RAST.CDS.1506

6. tartronate semialdehyde reductase, NADP (TRSARry), EC 1.1.1.60
   2-Hydroxy-3-oxopropanoate + H+ + NADPH <-> D-glycerate + NADP+  (cytosol)
   Genes: Amazonia_massiliensis_MS4.RAST.CDS.1506 or Amazonia_massiliensis_MS4.RAST.CDS.3338
   MetaNetX MNXR6034

Genes: Amazonia_massiliensis_MS4.RAST.CDS.3353, Amazonia_massiliensis_MS4.RAST.CDS.2943, Amazonia_massiliensis_MS4.RAST.CDS.520, Amazonia_massiliensis_MS4.RAST.CDS.3742, Amazonia_massiliensis_MS4.RAST.CDS.1238, Amazonia_massiliensis_MS4.RAST.CDS.2049, Amazonia_massiliensis_MS4.RAST.CDS.3338, Amazonia_massiliensis_MS4.RAST.CDS.1506